Glycolysis / Gluconeogenesis - Burkholderia mallei 2002734299
KEGG pathway bmab00010
Organism: Burkholderia mallei 2002734299 (Prokaryotes > Bacteria > Betaproteobacteria > Burkholderia)
The steps and any description are KEGG's general ones. This genome's genes are matched to them by orthology.
Class: Metabolism > Carbohydrate metabolism

Glycolysis is the process of converting glucose into pyruvate and generating small amounts of ATP (energy) and NADH (reducing power). It is a central pathway that produces important precursor metabolites: six-carbon compounds of glucose-6P and fructose-6P and three-carbon compounds of glycerone-P, glyceraldehyde-3P, glycerate-3P, phosphoenolpyruvate, and pyruvate. Acetyl-CoA, another important precursor metabolite, is produced by oxidative decarboxylation of pyruvate. When the enzyme genes of this pathway are examined in completely sequenced genomes, the reaction steps of three-carbon compounds from glycerone-P to pyruvate form a conserved core module, which is found in almost all organisms and which sometimes contains operon structures in bacterial genomes. Gluconeogenesis is a synthesis pathway of glucose from noncarbohydrate precursors. It is essentially a reversal of glycolysis with minor variations of alternative paths.

Gluconeogenesis, oxaloacetate => fructose-6P (module M00003, complete in this genome):
1) Oxaloacetate => Phosphoenolpyruvate. GTP + Oxaloacetate <=> GDP + Phosphoenolpyruvate + CO2 (R00431, EC 4.1.1.32). Catalysed by phosphoenolpyruvate carboxykinase (GTP): BM45_2062. Alternatively: ITP + Oxaloacetate <=> IDP + Phosphoenolpyruvate + CO2 (R00726, EC 4.1.1.32). Catalysed by phosphoenolpyruvate carboxykinase (GTP): BM45_2062.
2) Phosphoenolpyruvate <=> 2-Phospho-D-glycerate. 2-Phospho-D-glycerate <=> Phosphoenolpyruvate + H2O (R00658, EC 4.2.1.11). Catalysed by enolase 1/2/3: eno (BM45_1243).
3) 2-Phospho-D-glycerate <=> 3-Phospho-D-glycerate (R01518, EC 5.4.2.11). Catalysed by 2,3-bisphosphoglycerate-dependent phosphoglycerate mutase: gpmA (BM45_2788); 2,3-bisphosphoglycerate-dependent phosphoglycerate mutase: BM45_2518.
4) 3-Phospho-D-glycerate <=> 3-Phospho-D-glyceroyl phosphate. ATP + 3-Phospho-D-glycerate <=> ADP + 3-Phospho-D-glyceroyl phosphate (R01512, EC 2.7.2.3). Catalysed by phosphoglycerate kinase: BM45_612.
5) 3-Phospho-D-glyceroyl phosphate <=> D-Glyceraldehyde 3-phosphate. D-Glyceraldehyde 3-phosphate + Orthophosphate + NAD+ <=> 3-Phospho-D-glyceroyl phosphate + NADH + H+ (R01061, EC 1.2.1.12). Catalysed by glyceraldehyde 3-phosphate dehydrogenase (phosphorylating): gap (BM45_2631).
6) D-Glyceraldehyde 3-phosphate <=> Glycerone phosphate (R01015, EC 5.3.1.1). Catalysed by triosephosphate isomerase (TIM): tpiA (BM45_2167).
7) Glycerone phosphate + D-Glyceraldehyde 3-phosphate <=> D-Fructose 1,6-bisphosphate. D-Fructose 1,6-bisphosphate <=> Glycerone phosphate + D-Glyceraldehyde 3-phosphate (R01068, EC 4.1.2.13). Catalysed by fructose-bisphosphate aldolase, class II: fba (BM45_614).
8) D-Fructose 1,6-bisphosphate => D-Fructose 6-phosphate. D-Fructose 1,6-bisphosphate + H2O <=> D-Fructose 6-phosphate + Orthophosphate (R00762, EC 3.1.3.11). Catalysed by fructose-1,6-bisphosphatase I: BM45_2392.

Pyruvate oxidation, pyruvate => acetyl-CoA (module M00307, complete in this genome):
1) Pyruvate + Thiamin diphosphate => 2-(alpha-Hydroxyethyl)thiamine diphosphate. Pyruvate + Thiamin diphosphate <=> 2-(alpha-Hydroxyethyl)thiamine diphosphate + CO2 (R00014, EC 1.2.4.1). Catalysed by pyruvate dehydrogenase E1 component: aceE (BM45_1211), aceE (BM45_4087).
2) 2-(alpha-Hydroxyethyl)thiamine diphosphate + Enzyme N6-(lipoyl)lysine <=> [Dihydrolipoyllysine-residue acetyltransferase] S-acetyldihydrolipoyllysine + Thiamin diphosphate (R03270, EC 1.2.4.1). Catalysed by pyruvate dehydrogenase E1 component: aceE.
3) [Dihydrolipoyllysine-residue acetyltransferase] S-acetyldihydrolipoyllysine <=> Acetyl-CoA + Enzyme N6-(dihydrolipoyl)lysine. Acetyl-CoA + Enzyme N6-(dihydrolipoyl)lysine <=> CoA + [Dihydrolipoyllysine-residue acetyltransferase] S-acetyldihydrolipoyllysine (R02569, EC 2.3.1.12). Catalysed by pyruvate dehydrogenase E2 component (dihydrolipoyllysine-residue acetyltransferase): aceF (BM45_1212).
Alternative to steps 1-3: Pyruvate => Acetyl-CoA. Pyruvate + CoA + NAD+ <=> Acetyl-CoA + CO2 + NADH + H+ (R00209, EC 1.2.1.104). Catalysed by pyruvate dehydrogenase E1 component: aceE; dihydrolipoyl dehydrogenase: lpdA (BM45_1213), lpdA (BM45_1650), lpdA (BM45_4524); pyruvate dehydrogenase E2 component (dihydrolipoyllysine-residue acetyltransferase): aceF.
4) Enzyme N6-(dihydrolipoyl)lysine <=> Enzyme N6-(lipoyl)lysine. Enzyme N6-(dihydrolipoyl)lysine + NAD+ <=> Enzyme N6-(lipoyl)lysine + NADH + H+ (R07618, EC 1.8.1.4). Catalysed by dihydrolipoyl dehydrogenase: lpdA.

Glycolysis (Embden-Meyerhof pathway), glucose => pyruvate (module M00001, partly present):
1) alpha-D-Glucose => alpha-D-Glucose 6-phosphate. ATP + alpha-D-Glucose <=> ADP + alpha-D-Glucose 6-phosphate (R01786, EC 2.7.1.2). Catalysed by glucokinase: glk (BM45_783).
2) alpha-D-Glucose 6-phosphate <=> D-Fructose 6-phosphate (R13199, EC 5.3.1.9). Catalysed by glucose-6-phosphate isomerase: BM45_1455.
3) D-Fructose 6-phosphate => D-Fructose 1,6-bisphosphate. Reaction R00756 or R05805. No gene is listed for this step.
4) D-Fructose 1,6-bisphosphate <=> Glycerone phosphate + D-Glyceraldehyde 3-phosphate. Reaction R01068 (fba), as in step 7 of module M00003.
5) Glycerone phosphate <=> D-Glyceraldehyde 3-phosphate. Reaction R01015 (tpiA), as in step 6 of module M00003.
6) D-Glyceraldehyde 3-phosphate <=> 3-Phospho-D-glyceroyl phosphate. Reaction R01061 (gap), as in step 5 of module M00003.
7) 3-Phospho-D-glyceroyl phosphate <=> 3-Phospho-D-glycerate. Reaction R01512 (BM45_612), as in step 4 of module M00003.
8) 3-Phospho-D-glycerate <=> 2-Phospho-D-glycerate. Reaction R01518 (gpmA, BM45_2518), as in step 3 of module M00003.
9) 2-Phospho-D-glycerate <=> Phosphoenolpyruvate. Reaction R00658 (eno), as in step 2 of module M00003.
10) Phosphoenolpyruvate => Pyruvate. ATP + Pyruvate <=> ADP + Phosphoenolpyruvate (R00200, EC 2.7.1.40). Catalysed by pyruvate kinase: pyk (BM45_613).

Further reactions:
alpha-D-Glucose <=> beta-D-Glucose (R01602, EC 5.1.3.3). Catalysed by aldose 1-epimerase: BM45_2643.
beta-D-Glucose => beta-D-Glucose 6-phosphate. ATP + beta-D-Glucose <=> ADP + beta-D-Glucose 6-phosphate (R01600, EC 2.7.1.2). Catalysed by glucokinase: glk.
alpha-D-Glucose 6-phosphate <=> beta-D-Glucose 6-phosphate (R02739, EC 5.3.1.9). Catalysed by glucose-6-phosphate isomerase: BM45_1455.
alpha-D-Glucose 6-phosphate <=> beta-D-Fructose 6-phosphate (R02740, EC 5.3.1.9). Catalysed by glucose-6-phosphate isomerase: BM45_1455.
Pyruvate <=> Phosphoenolpyruvate. ATP + Pyruvate + H2O <=> AMP + Phosphoenolpyruvate + Orthophosphate (R00199, EC 2.7.9.2). Catalysed by pyruvate, water dikinase: ppsA (BM45_1380).
Acetate => Acetyl-CoA. ATP + Acetate + CoA <=> AMP + Diphosphate + Acetyl-CoA (R00235, EC 6.2.1.1). Catalysed by acetyl-CoA synthetase: BM45_1999, acs (BM45_4724).
Acetaldehyde <=> Acetate. Acetaldehyde + NAD+ + H2O <=> Acetate + NADH + H+ (R00710, EC 1.2.1.3). Catalysed by aldehyde dehydrogenase (NAD+): BM45_1142, BM45_1591.
Acetaldehyde <=> Acetate. Acetaldehyde + NADP+ + H2O <=> Acetate + NADPH + H+ (R00711, EC 1.2.1.-). Catalysed by aldehyde dehydrogenase: acoD (BM45_2919).
Ethanol <=> Acetaldehyde. Ethanol + NADP+ <=> Acetaldehyde + NADPH + H+ (R00746, EC 1.1.1.2). Catalysed by alcohol dehydrogenase (NADP+): BM45_391.
Ethanol <=> Acetaldehyde. Ethanol + NAD+ <=> Acetaldehyde + NADH + H+ (R00754, EC 1.1.1.1). Catalysed by S-(hydroxymethyl)glutathione dehydrogenase / alcohol dehydrogenase: BM45_642.
D-Glucose 1-phosphate => alpha-D-Glucose. D-Glucose 1-phosphate + H2O <=> alpha-D-Glucose + Orthophosphate (R00947, EC 3.1.3.10). Catalysed by glucose-1-phosphatase: BM45_4900.
D-Glucose 1-phosphate <=> alpha-D-Glucose 6-phosphate (R00959, EC 5.4.2.2). Catalysed by phosphomannomutase / phosphoglucomutase: BM45_729.

Compounds on the reference map, across all species:
Pyruvate; Acetyl-CoA; D-Glucose; Acetate; Oxaloacetate; Thiamin diphosphate; Phosphoenolpyruvate; Acetaldehyde; D-Fructose 6-phosphate; D-Glucose 1-phosphate; Glycerone phosphate; D-Glyceraldehyde 3-phosphate; (S)-Lactate; 3-Phospho-D-glycerate; beta-D-Glucose; 3-Phospho-D-glyceroyl phosphate; alpha-D-Glucose; D-Fructose 1,6-bisphosphate; Ethanol; 2-Phospho-D-glycerate; alpha-D-Glucose 6-phosphate; 2,3-Bisphospho-D-glycerate; beta-D-Glucose 6-phosphate; Salicin; 2-(alpha-Hydroxyethyl)thiamine diphosphate; Arbutin; Arbutin 6-phosphate; Salicin 6-phosphate; Enzyme N6-(lipoyl)lysine; Enzyme N6-(dihydrolipoyl)lysine; [Dihydrolipoyllysine-residue acetyltransferase] S-acetyldihydrolipoyllysine

Modules complete in this genome:
Glycolysis, core module involving three-carbon compounds (M00002)
Gluconeogenesis, oxaloacetate => fructose-6P (M00003)
Pyruvate oxidation, pyruvate => acetyl-CoA (M00307)

Related pathways:
Citrate cycle (TCA cycle); Pentose phosphate pathway; Starch and sucrose metabolism; Pyruvate metabolism; Propanoate metabolism; Carbon fixation by Calvin cycle
